Exchange and demand reactions in Streptococcus thermophilus
Subsystem of KBase model GCF_001514435.1, a genome-scale metabolic model of Streptococcus thermophilus. It holds 78 reactions.

Boundary reactions, extracellular space, leaves the system: CELB; Gly-Gln; CO2; Gly-Tyr; Gly-Phe; Riboflavin; Amylotriose; ala-L-asp-L; BET; Gly-Cys; ala-L-glu-L; Gly-Leu; D-Methionine; Salicin; L-Isoleucine; Sorbitol; Dulcose; D-Mannose; Hg2+; gly-glu-L; D-Mannitol; Sucrose; met-L-ala-L; Maltose; XAN; L-methionine R-oxide; Ala-His; Uracil; Ursin; Gly-Met; L-Leucine; Cys-Gly; Spermidine; Urea; ala-L-Thr-L; Maltohexaose; Glycolaldehyde; 4-Hydroxy-benzylalcohol; L-Glutamine; L-Valine; Ala-Gln; Cd2+; gly-pro-L; L-alanylglycine; Ala-Leu; BIOT; L-Methionine S-oxide; gly-asn-L; GLUM; gly-asp-L; Putrescine; Pb; N-Acetyl-D-glucosamine; L-Cysteine; L-Methionine; L-Proline; TRHL; D-Fructose.
Boundary reactions, extracellular space, both ways: Fe2+; Co2+; Zn2+; Mg; Mn2+; Cl-; fe3; D-Glucose; NH3; Na+; Phosphate; Ca2+; K+; O2; H+; H2O; Cu2+; Sulfate.
Boundary reactions, cytosol, leaves the system: glycogen(n-1); Biomass.